reductive TCA cycle II in Phenylobacterium zucineum
Subsystem of Phenylobacterium-zucineum (paromita98/RECONSTRUCTION-OF-GENOME-SCALE-METABOLIC-MODEL), a genome-scale metabolic model of Phenylobacterium zucineum. It holds 24 reactions and 14 genes.

reaction | equation | compartment | EC | gene rule | PMID
(S)-malate:NAD+ oxidoreductase | NAD + L-Malate <-> H+ + NADH + Oxaloacetate | cytosol | 1.1.1.37 | NC_011144_1_141459_142436 | -
(3S)-citryl-CoA oxaloacetate-lyase (acetyl-CoA-forming) | (3S)-Citryl-CoA <-> H+ + Acetyl-CoA + Oxaloacetate | cytosol | 4.1.3.34 | - | -
pyruvate ferredoxin oxidoreductase | CO2 + H+ + Acetyl-CoA + 2 Reducedferredoxin <-> Pyruvate + CoA + 2 Oxidizedferredoxin | cytosol | 1.2.7.1 | NC_011143_1_150531_147004 | -
PDH2 | Pyruvate + 2 H+ + CoA + FMN -> CO2 + Acetyl-CoA + FMNH2 | cytosol | 1.2.7.1, 1.2.7.2 | NC_011143_1_150531_147004 | -
2-oxobutanoate:ferredoxin 2-oxidoreductase (CoA-propionylating) | CoA + 2-Oxobutyrate + 2 Oxidizedferredoxin -> CO2 + H+ + Propionyl-CoA + 2 Reducedferredoxin | cytosol | 1.2.7.1, 1.2.7.2 | NC_011143_1_152182_150575 | -
2-oxoglutarate synthase | CO2 + H+ + Succinyl-CoA + 2 Reducedferredoxin <-> 2-Oxoglutarate + CoA + 2 Oxidizedferredoxin | cytosol | 1.2.7.3, 1.2.7.9 | - | -
rxn11735 | ATP + 2-Oxoglutarate + H2CO3 -> H+ + ADP + Phosphate + Oxalosuccinate | cytosol | 6.4.1.7 | NC_011144_1_1454632_1456047 or NC_011144_1_2073474_2074805 or NC_011144_1_2931111_2927824 or NC_011144_1_3448368_3449714 or NC_011144_1_3477244_3473972 | -
(S)-malate hydro-lyase (fumarate-forming) | L-Malate <-> H2O + Fumarate | cytosol | 4.2.1.2 | NC_011143_1_83157_81904 or NC_011144_1_864980_863595 | -
fumarate reductase | Fumarate + Menaquinol 8 -> Succinate + Menaquinone 8 | cytosol | 1.3.5.1 | NC_011144_1_209080_210864 or NC_011144_1_210980_211666 | -
Succinate:CoA ligase (ADP-forming) | ATP + CoA + Succinate <-> ADP + Phosphate + Succinyl-CoA | cytosol | 6.2.1.5 | NC_011144_1_146943_148133 and NC_011144_1_148147_149016 | -
fumarate reductase complex (i.e. FRD, involved in anaerobic respiration, repressed in aerobic respiration) | Succinate + Ubiquinone-8 -> Fumarate + Ubiquinol-8 | cytosol | 1.3.5.1 | NC_011144_1_209080_210864 or NC_011144_1_210980_211666 | -
fumarate reductase | Fumarate + 2-Demethylmenaquinol 8 -> Succinate + 2-Demethylmenaquinone 8 | cytosol | 1.3.5.1 | NC_011144_1_209080_210864 or NC_011144_1_210980_211666 | -
Succinic dehydrogenase | Succinate + Ubiquinone-6 -> Fumarate + Ubiquinol-6 | cytosol | 1.3.5.1 | NC_011144_1_209080_210864 or NC_011144_1_210980_211666 | -
succinate dehydrogenase (menaquinol 7:0 proton) | Fumarate [cytosol] + mql7 [extracellular space] <-> Succinate [cytosol] + Menaquinone 7 [extracellular space] | several | 1.3.5.1 | NC_011144_1_209080_210864 or NC_011144_1_210980_211666 | -
succinate dehydrogenase (methylmenaquinol 7: 0proton) | Fumarate [cytosol] + methymenaquinol 7 [extracellular space] -> Succinate [cytosol] + methylmenaquinone 7 [extracellular space] | several | 1.3.5.1 | NC_011144_1_209080_210864 or NC_011144_1_210980_211666 | -
Citrate:CoA ligase (ADP-forming) | H+ + ATP + CoA + Citrate -> ADP + Phosphate + (3S)-Citryl-CoA | cytosol | 6.2.1.18 | - | -
citrate hydroxymutase | Citrate <-> Isocitrate | cytosol | 4.2.1.3, 4.2.1.4 | - | -
isocitrate hydro-lyase (cis-aconitate-forming) | Isocitrate <-> H2O + cis-Aconitate | cytosol | 4.2.1.3, 4.2.1.4 | - | -
citrate hydro-lyase (cis-aconitate-forming) | Citrate <-> H2O + cis-Aconitate | cytosol | 4.2.1.3, 4.2.1.4 | - | -
isocitrate hydro-lyase (cis-aconitate-forming) | D-threo-Isocitric acid <-> H2O + cis-Aconitate | cytosol | 4.2.1.3, 4.2.1.4 | - | -
isocitrate hydro-lyase (cis-aconitate-forming) | D-erythro-Isocitric acid <-> H2O + cis-Aconitate | cytosol | 4.2.1.3, 4.2.1.4 | - | -
Itaconate:CoA ligase (ADP-forming) | H+ + ATP + CoA + Itaconate <-> ADP + Phosphate + Itaconyl-CoA | cytosol | 6.2.1.5 | NC_011144_1_146943_148133 and NC_011144_1_148147_149016 | -
citrate hydroxymutase | Citrate <-> D-threo-Isocitric acid | cytosol | 4.2.1.3, 4.2.1.4 | - | -
citrate hydroxymutase | Citrate <-> D-erythro-Isocitric acid | cytosol | 4.2.1.3, 4.2.1.4 | - | -